Pathway: Metabolic pathways - Methylovorus glucosotrophus (part 6 of 6)
KEGG pathway mei01100
Organism: Methylovorus glucosotrophus (Prokaryotes > Bacteria > Betaproteobacteria > Methylovorus)
Derived from the reference map by orthology, which does not show that the pathway is active here.

Further reactions:
  Biotin <=> Biotinyl-5'-AMP. ATP + Biotin <=> Diphosphate + Biotinyl-5'-AMP (R01074, EC 6.3.4.15). Catalysed by BirA family transcriptional regulator, biotin operon repressor / biotin---[acetyl-CoA-carboxylase] ligase: Msip34_0652.
  Biotinyl-5'-AMP <=> Holo-[carboxylase]. Biotinyl-5'-AMP + Apo-[carboxylase] <=> AMP + Holo-[carboxylase] (R05145, EC 6.3.4.15). Catalysed by BirA family transcriptional regulator, biotin operon repressor / biotin---[acetyl-CoA-carboxylase] ligase: Msip34_0652.
  Urea <=> Urea-1-carboxylate. ATP + Urea + HCO3- <=> ADP + Orthophosphate + Urea-1-carboxylate (R00774, EC 6.3.4.6). Catalysed by urea/guanidine carboxylase: Msip34_0953.
  Urea <=> HCO3-. Urea + 2 H2O <=> HCO3- + 2 Ammonia (R13420, EC 3.5.1.5). Catalysed by urease subunit alpha: Msip34_0705; urease subunit beta: Msip34_0704; urease subunit gamma: Msip34_0703.
  HCO3- <=> CO2. HCO3- + H+ <=> CO2 + H2O (R10092, EC 4.2.1.1). Catalysed by carbonic anhydrase: Msip34_0490, Msip34_0560.
  alpha-Maltose 1-phosphate <=> Amylose. alpha-Maltose 1-phosphate + Amylose(n) <=> Orthophosphate + Amylose(n+2) (R09994, EC 2.4.99.16). Catalysed by starch synthase (maltosyl-transferring): Msip34_2563.
  Starch <=> Dextrin. Starch <=> Dextrin + Maltose (R02112, EC 3.2.1.1). Catalysed by maltose alpha-D-glucosyltransferase / alpha-amylase: Msip34_2564.
  Maltodextrin <=> Maltose. Maltodextrin + H2O <=> Maltose (R11262, EC 3.2.1.1). Catalysed by maltose alpha-D-glucosyltransferase / alpha-amylase: Msip34_2564.
  Maltose <=> alpha,alpha-Trehalose (R01557, EC 5.4.99.16). Catalysed by maltose alpha-D-glucosyltransferase / alpha-amylase: Msip34_2564.
  Maltose <=> D-Glucose. Amylose + n D-Glucose <=> n Maltose (R05196, EC 2.4.1.25). Catalysed by 4-alpha-glucanotransferase: Msip34_1273.
  S-Adenosyl-L-homocysteine <=> S-Inosyl-L-homocysteine. S-Adenosyl-L-homocysteine + H2O <=> S-Inosyl-L-homocysteine + Ammonia (R00193, EC 3.5.4.28). Catalysed by 5-methylthioadenosine/S-adenosylhomocysteine deaminase: Msip34_1680.
  7,8-Dihydrobiopterin <=> Biopterin. 7,8-Dihydrobiopterin + NADP+ <=> Biopterin + NADPH + H+ (R12644, EC 1.5.1.33). Catalysed by pteridine reductase: Msip34_0246.
  Tetrahydrobiopterin <=> Biopterin. Tetrahydrobiopterin + 2 NADP+ <=> Biopterin + 2 NADPH + 2 H+ (R01812, EC 1.5.1.33). Catalysed by pteridine reductase: Msip34_0246.
  4a-Hydroxytetrahydrobiopterin <=> Dihydrobiopterin. 4a-Hydroxytetrahydrobiopterin <=> Dihydrobiopterin + H2O (R04734, EC 4.2.1.96). Catalysed by 4a-hydroxytetrahydrobiopterin dehydratase: Msip34_1489.
  Tetrahydrobiopterin <=> 7,8-Dihydrobiopterin. Tetrahydrobiopterin + NADP+ <=> 7,8-Dihydrobiopterin + NADPH + H+ (R11765, EC 1.5.1.3, 1.5.1.33). Catalysed by dihydrofolate reductase: Msip34_0885; pteridine reductase: Msip34_0246.
  O-Acetyl-L-serine <=> S-Sulfo-L-cysteine. O-Acetyl-L-serine + Thiosulfate <=> S-Sulfo-L-cysteine + Acetate (R03132, EC 2.5.1.144). Catalysed by S-sulfo-L-cysteine synthase (O-acetyl-L-serine-dependent): Msip34_0938.
  L-2,4-Diaminobutanoate <=> 1,3-Diaminopropane. L-2,4-Diaminobutanoate <=> 1,3-Diaminopropane + CO2 (R07650, EC 4.1.1.86). Catalysed by L-2,4-diaminobutyrate decarboxylase: Msip34_0689.
  Reduced FMN <=> FMN. Reduced FMN + NADP+ <=> FMN + NADPH + H+ (R05706, EC 1.5.1.38). Catalysed by FMN reductase: Msip34_1948, Msip34_1969.
  Reduced FMN <=> Dimethylbenzimidazole. Reduced FMN + Oxygen <=> Dimethylbenzimidazole + D-Erythrose 4-phosphate + H2O (R09083, EC 1.13.11.79). Catalysed by 5,6-dimethylbenzimidazole synthase: Msip34_0147.
  5,6,7,8-Tetrahydromethanopterin + Formaldehyde <=> 5,10-Methylenetetrahydromethanopterin. 5,6,7,8-Tetrahydromethanopterin + Formaldehyde <=> 5,10-Methylenetetrahydromethanopterin + H2O (R08058, EC 4.2.1.147). Catalysed by 5,6,7,8-tetrahydromethanopterin hydro-lyase: Msip34_1495, Msip34_1496, Msip34_2416, Msip34_2608.
  Methylamine <=> N-Methyl-L-glutamate. Methylamine + L-Glutamate <=> Ammonia + N-Methyl-L-glutamate (R01586, EC 2.1.1.21). Catalysed by methylamine---glutamate N-methyltransferase subunit A: Msip34_2423; methylamine---glutamate N-methyltransferase subunit B: Msip34_2422; methylamine---glutamate N-methyltransferase subunit C: Msip34_2421.
  Dimethylamine <=> Methylamine. Dimethylamine + H2O + Electron-transferring flavoprotein <=> Methylamine + Formaldehyde + Reduced electron-transferring flavoprotein (R01588, EC 1.5.8.1). Catalysed by dimethylamine/trimethylamine dehydrogenase: Msip34_2459.
  Trimethylamine <=> Dimethylamine. Trimethylamine + H2O + Electron-transferring flavoprotein <=> Dimethylamine + Formaldehyde + Reduced electron-transferring flavoprotein (R02511, EC 1.5.8.2). Catalysed by dimethylamine/trimethylamine dehydrogenase: Msip34_2459.
  Molybdoenzyme molybdenum cofactor <=> Guanylyl molybdenum cofactor. Molybdoenzyme molybdenum cofactor + GTP <=> Guanylyl molybdenum cofactor + Diphosphate (R11581, EC 2.7.7.77). Catalysed by molybdenum cofactor guanylyltransferase: Msip34_2330.
  Molybdoenzyme molybdenum cofactor <=> Cytidylyl molybdenum cofactor. Molybdoenzyme molybdenum cofactor + CTP <=> Cytidylyl molybdenum cofactor + Diphosphate (R11582, EC 2.7.7.76). Catalysed by molybdenum cofactor cytidylyltransferase: Msip34_1373.
  Propanoate <=> Propanoyl-CoA. ATP + Propanoate + CoA <=> AMP + Diphosphate + Propanoyl-CoA (R00925, EC 6.2.1.1). Catalysed by acetyl-CoA synthetase: Msip34_1577.
  myo-Inositol 4-phosphate <=> myo-Inositol. myo-Inositol 4-phosphate + H2O <=> myo-Inositol + Orthophosphate (R01186, EC 3.1.3.25). Catalysed by myo-inositol-1(or 4)-monophosphatase: Msip34_1843.
  Glycerone <=> Glycerone phosphate. Phosphoenolpyruvate + Glycerone <=> Pyruvate + Glycerone phosphate (R01012, EC 2.7.1.121). Catalysed by phosphoenolpyruvate---glycerone phosphotransferase subunit DhaK: Msip34_1139; phosphoenolpyruvate---glycerone phosphotransferase subunit DhaL: Msip34_1140.
  Creatinine <=> Creatine. Creatinine + H2O <=> Creatine (R01884, EC 3.5.2.10). Catalysed by creatinine amidohydrolase: Msip34_0948.
  3'-Phosphoadenylyl sulfate <=> Adenylyl sulfate. 3'-Phosphoadenylyl sulfate + H2O <=> Adenylyl sulfate + Orthophosphate (R00508, EC 3.1.3.7). Catalysed by 3'(2'), 5'-bisphosphate nucleotidase: Msip34_1319.
  sn-Glycerol 3-phosphate <=> Glycerone phosphate. sn-Glycerol 3-phosphate + NAD+ <=> Glycerone phosphate + NADH + H+ (R00842, EC 1.1.1.94). Catalysed by glycerol-3-phosphate dehydrogenase (NAD(P)+): Msip34_0556.
  sn-Glycerol 3-phosphate <=> Glycerone phosphate. sn-Glycerol 3-phosphate + NADP+ <=> Glycerone phosphate + NADPH + H+ (R00844, EC 1.1.1.94). Catalysed by glycerol-3-phosphate dehydrogenase (NAD(P)+): Msip34_0556.
  sn-Glycerol 3-phosphate <=> 1-Acyl-sn-glycerol 3-phosphate. Acyl phosphate + sn-Glycerol 3-phosphate <=> 1-Acyl-sn-glycerol 3-phosphate + Orthophosphate (R12241, EC 2.3.1.275). Catalysed by acyl phosphate:glycerol-3-phosphate acyltransferase: Msip34_2385.
  1-Organyl-2-lyso-sn-glycero-3-phosphocholine <=> 1-Radyl-2-acyl-sn-glycero-3-phosphocholine. 1-Radyl-2-acyl-sn-glycero-3-phosphocholine + H2O <=> 1-Organyl-2-lyso-sn-glycero-3-phosphocholine + Carboxylate (R07387, EC 3.1.1.4). Catalysed by phospholipase A1/A2: Msip34_1312.
  1,2-Diacyl-sn-glycerol <=> Phosphatidate. ATP + 1,2-Diacyl-sn-glycerol <=> ADP + Phosphatidate (R02240, EC 2.7.1.107). Catalysed by diacylglycerol kinase (ATP): Msip34_1866.
  1,2-Diacyl-sn-glycerol <=> 1,2-Diacyl-3-alpha-D-glucosyl-sn-glycerol. UDP-glucose + 1,2-Diacyl-sn-glycerol <=> UDP + 1,2-Diacyl-3-alpha-D-glucosyl-sn-glycerol (R10850, EC 2.4.1.337). Catalysed by 1,2-diacylglycerol 3-alpha-glucosyltransferase: Msip34_1864.
  Phosphatidylethanolamine <=> Phosphatidate. Phosphatidylethanolamine + H2O <=> Ethanolamine + Phosphatidate (R02051, EC 3.1.4.4). Catalysed by phospholipase D1/2: Msip34_1328.
  Ethanolamine <=> Acetaldehyde. Ethanolamine <=> Acetaldehyde + Ammonia (R00749, EC 4.3.1.7). Catalysed by ethanolamine ammonia-lyase large subunit: Msip34_0957; ethanolamine ammonia-lyase small subunit: Msip34_0958.
  Phosphatidylglycerophosphate <=> Phosphatidylglycerol. Phosphatidylglycerophosphate + H2O <=> Phosphatidylglycerol + Orthophosphate (R02029, EC 3.1.3.27). Catalysed by phosphatidylglycerophosphatase A: Msip34_2188.
  CDP-diacylglycerol + Phosphatidylglycerol <=> Cardiolipin. Phosphatidylglycerol + CDP-diacylglycerol <=> Cardiolipin + CMP (R02030, EC 2.7.8.41). Catalysed by cardiolipin synthase (CMP-forming): Msip34_1006.
  Cardiolipin <=> Phosphatidylglycerol. 2 Phosphatidylglycerol <=> Cardiolipin + Glycerol (R07390, EC 2.7.8.-). Catalysed by cardiolipin synthase A/B: Msip34_2446.
  D-Glucose 6-phosphate <=> D-Glucose. ATP + D-Glucose <=> ADP + D-Glucose 6-phosphate (R00299, EC 2.7.1.2). Catalysed by glucokinase: Msip34_1274.
  D-Glucose 6-phosphate <=> D-Fructose 6-phosphate (R00771, EC 5.3.1.9). Catalysed by glucose-6-phosphate isomerase: Msip34_1269.
  D-Ornithine <=> 5-Amino-2-oxopentanoic acid. D-Ornithine + 2-Oxo acid <=> 5-Amino-2-oxopentanoic acid + D-Amino acid (R02459, EC 2.6.1.21). Catalysed by D-alanine transaminase: Msip34_2540.
  Cys-Gly <=> Glycine + L-Cysteine. Cys-Gly + H2O <=> L-Cysteine + Glycine (R00899, EC 3.4.11.1). Catalysed by leucyl aminopeptidase: Msip34_0239, Msip34_0660.
  Glutathione <=> R-S-Glutathione. RX + Glutathione <=> Halide + R-S-Glutathione (R03522, EC 2.5.1.18). Catalysed by glutathione S-transferase: Msip34_0612, Msip34_2238.
  R-S-Cysteinylglycine <=> S-Substituted L-cysteine. R-S-Cysteinylglycine + H2O <=> S-Substituted L-cysteine + Glycine (R04951, EC 3.4.11.1). Catalysed by leucyl aminopeptidase: Msip34_0239, Msip34_0660.
  Glutathione disulfide <=> Glutathione. Hydrogen peroxide + 2 Glutathione <=> Glutathione disulfide + 2 H2O (R00274, EC 1.11.1.9). Catalysed by glutathione peroxidase: Msip34_1602.
  L-Fuculose 1-phosphate <=> Glycerone phosphate. L-Fuculose 1-phosphate <=> Glycerone phosphate + (S)-Lactaldehyde (R02262, EC 4.1.2.17). Catalysed by L-fuculose-phosphate aldolase: Msip34_0855.
  Peptide <=> L-Proline. Peptide + H2O <=> L-Proline + Peptide (R00135, EC 3.4.11.5). Catalysed by proline iminopeptidase: Msip34_2349.
  4-Hydroxy-2-oxoglutarate <=> Glyoxylate. 4-Hydroxy-2-oxoglutarate <=> Pyruvate + Glyoxylate (R00470, EC 4.1.3.42). Catalysed by 2-dehydro-3-deoxyphosphogluconate aldolase / (4S)-4-hydroxy-2-oxoglutarate aldolase: Msip34_1896.
  Formamide <=> Ammonia. Formamide + H2O <=> Formate + Ammonia (R00524, EC 3.5.1.49). Catalysed by formamidase: Msip34_0695.
  ITP <=> IMP. ITP + H2O <=> IMP + Diphosphate (R00720, EC 3.6.1.66). Catalysed by XTP/dITP diphosphohydrolase: Msip34_0046.
  ITP <=> IDP. ATP + IDP <=> ADP + ITP (R00722, EC 2.7.4.6). Catalysed by nucleoside-diphosphate kinase: Msip34_1720.
  Ethanol <=> Acetaldehyde. Ethanol + NADP+ <=> Acetaldehyde + NADPH + H+ (R00746, EC 1.1.1.2). Catalysed by alcohol dehydrogenase (NADP+): Msip34_0526.
  Sucrose 6'-phosphate <=> UDP-glucose. UDP-glucose + D-Fructose 6-phosphate <=> UDP + Sucrose 6'-phosphate (R00766, EC 2.4.1.14). Catalysed by sucrose-phosphate synthase: Msip34_2763.
  ADP-ribose <=> D-Ribose 5-phosphate. ADP-ribose + H2O <=> AMP + D-Ribose 5-phosphate (R01054, EC 3.6.1.13, 3.6.1.-). Catalysed by ADP-ribose diphosphatase: Msip34_0687.
  O-Acetyl-L-homoserine <=> L-Homocysteine. O-Acetyl-L-homoserine + Hydrogen sulfide <=> L-Homocysteine + Acetate (R01287, EC 2.5.1.49). Catalysed by O-acetylhomoserine (thiol)-lyase: Msip34_1938.
  Acyl-[acyl-carrier protein] <=> trans-2,3-Dehydroacyl-[acyl-carrier protein]. Acyl-[acyl-carrier protein] + NADP+ <=> trans-2,3-Dehydroacyl-[acyl-carrier protein] + NADPH + H+ (R01404, EC 1.3.1.10). Catalysed by enoyl-[acyl-carrier protein] reductase I: Msip34_1456.
  D-Xylose <=> D-Xylonolactone. D-Xylose + NAD+ <=> D-Xylonolactone + NADH + H+ (R01429, EC 1.1.1.121, 1.1.1.175). Catalysed by D-xylose 1-dehydrogenase (NADP+, D-xylono-1,5-lactone-forming): Msip34_0784.
  D-Xylose <=> D-Xylonolactone. D-Xylose + NADP+ <=> D-Xylonolactone + NADPH + H+ (R01430, EC 1.1.1.179). Catalysed by D-xylose 1-dehydrogenase (NADP+, D-xylono-1,5-lactone-forming): Msip34_0784.
  Cob(I)alamin <=> Cobamide coenzyme. ATP + Cob(I)alamin <=> Triphosphate + Cobamide coenzyme (R01492, EC 2.5.1.17). Catalysed by cob(I)alamin adenosyltransferase: Msip34_2147; cob(I)alamin adenosyltransferase: Msip34_0152.
  Deoxycytidine <=> dCMP. dCMP + H2O <=> Deoxycytidine + Orthophosphate (R01664, EC 3.1.3.5). Catalysed by 5'/3'-nucleotidase: Msip34_0987.
  (R)-S-Lactoylglutathione <=> (R)-Lactate. (R)-S-Lactoylglutathione + H2O <=> Glutathione + (R)-Lactate (R01736, EC 3.1.2.6). Catalysed by hydroxyacylglutathione hydrolase: Msip34_1451.
  O-Acetyl-L-homoserine <=> L-Homoserine. Acetyl-CoA + L-Homoserine <=> CoA + O-Acetyl-L-homoserine (R01776, EC 2.3.1.31). Catalysed by homoserine O-acetyltransferase/O-succinyltransferase: Msip34_2523.
  O-Acetyl-L-homoserine <=> L-Homocysteine. O-Acetyl-L-homoserine + Thiosulfate + Thioredoxin + H+ <=> L-Homocysteine + Sulfite + Thioredoxin disulfide + Acetate (R02026). Catalysed by O-acetylhomoserine (thiol)-lyase: Msip34_1938.
  Arachidonate <=> Phosphatidylcholine. Phosphatidylcholine + H2O <=> 1-Acyl-sn-glycero-3-phosphocholine + Arachidonate (R01317, EC 3.1.1.4). Catalysed by phospholipase A1/A2: Msip34_1312.
  Nicotinamide-beta-riboside <=> Nicotinamide D-ribonucleotide. Nicotinamide D-ribonucleotide + H2O <=> Nicotinamide-beta-riboside + Orthophosphate (R02323, EC 3.1.3.5). Catalysed by 5'/3'-nucleotidase: Msip34_0987.
  Nicotinamide D-ribonucleotide <=> NAD+. ATP + Nicotinamide D-ribonucleotide <=> Diphosphate + NAD+ (R00137, EC 2.7.7.18). Catalysed by nicotinate-nucleotide adenylyltransferase: Msip34_0570.
  Nicotinamide D-ribonucleotide <=> Nicotinate D-ribonucleotide. Nicotinamide D-ribonucleotide + H2O <=> Nicotinate D-ribonucleotide + Ammonia (R02322, EC 3.5.1.42). Catalysed by nicotinamide-nucleotide amidase: Msip34_2189.
  Deoxyuridine <=> dUMP. dUMP + H2O <=> Deoxyuridine + Orthophosphate (R02102, EC 3.1.3.5). Catalysed by 5'/3'-nucleotidase: Msip34_0987.
  (R)-S-Lactoylglutathione <=> Methylglyoxal. (R)-S-Lactoylglutathione <=> Glutathione + Methylglyoxal (R02530, EC 4.4.1.5). Catalysed by lactoylglutathione lyase: Msip34_1916.
  beta-D-Fructose 6-phosphate <=> alpha-D-Glucose 6-phosphate. alpha-D-Glucose 6-phosphate <=> beta-D-Fructose 6-phosphate (R02740, EC 5.3.1.9). Catalysed by glucose-6-phosphate isomerase: Msip34_1269.
  3-Oxoacyl-[acyl-carrier protein] <=> (3R)-3-Hydroxyacyl-[acyl-carrier protein]. (3R)-3-Hydroxyacyl-[acyl-carrier protein] + NADP+ <=> 3-Oxoacyl-[acyl-carrier protein] + NADPH + H+ (R02767, EC 1.1.1.100). Catalysed by 3-oxoacyl-[acyl-carrier protein] reductase: Msip34_1386, Msip34_1415, Msip34_2478.
  (3R)-3-Hydroxyacyl-[acyl-carrier protein] <=> trans-2,3-Dehydroacyl-[acyl-carrier protein]. (3R)-3-Hydroxyacyl-[acyl-carrier protein] <=> trans-2,3-Dehydroacyl-[acyl-carrier protein] + H2O (R10208, EC 4.2.1.59). Catalysed by 3-hydroxyacyl-[acyl-carrier protein] dehydratase / trans-2-decenoyl-[acyl-carrier protein] isomerase: Msip34_0871; 3-hydroxyacyl-[acyl-carrier-protein] dehydratase: Msip34_1400.
  UDP-N-acetylmuramoyl-L-alanine <=> UDP-N-acetylmuramoyl-L-alanyl-D-glutamate. ATP + UDP-N-acetylmuramoyl-L-alanine + D-Glutamate <=> ADP + Orthophosphate + UDP-N-acetylmuramoyl-L-alanyl-D-glutamate (R02783, EC 6.3.2.9). Catalysed by UDP-N-acetylmuramoylalanine--D-glutamate ligase: Msip34_0458.
  UDP-N-acetylmuramoyl-L-alanyl-gamma-D-glutamyl-L-lysine <=> UDPMurNAc(oyl-L-Ala-D-gamma-Glu-L-Lys-D-Ala-D-Ala). ATP + UDP-N-acetylmuramoyl-L-alanyl-gamma-D-glutamyl-L-lysine + D-Alanyl-D-alanine <=> ADP + Orthophosphate + UDPMurNAc(oyl-L-Ala-D-gamma-Glu-L-Lys-D-Ala-D-Ala) (R04573, EC 6.3.2.10). Catalysed by UDP-N-acetylmuramoyl-tripeptide--D-alanyl-D-alanine ligase: Msip34_0456.
  UDPMurNAc(oyl-L-Ala-D-gamma-Glu-L-Lys-D-Ala-D-Ala) <=> MurAc(oyl-L-Ala-D-gamma-Glu-L-Lys-D-Ala-D-Ala)-diphospho-undecaprenol. UDPMurNAc(oyl-L-Ala-D-gamma-Glu-L-Lys-D-Ala-D-Ala) + di-trans,poly-cis-Undecaprenyl phosphate <=> UMP + MurAc(oyl-L-Ala-D-gamma-Glu-L-Lys-D-Ala-D-Ala)-diphospho-undecaprenol (R05629, EC 2.7.8.13). Catalysed by phospho-N-acetylmuramoyl-pentapeptide-transferase: Msip34_0457.
  MurAc(oyl-L-Ala-D-gamma-Glu-L-Lys-D-Ala-D-Ala)-diphospho-undecaprenol <=> Undecaprenyl-diphospho-N-acetylmuramoyl-(N-acetylglucosamine)-L-alanyl-gamma-D-glutamyl-L-lysyl-D-alanyl-D-alanine. MurAc(oyl-L-Ala-D-gamma-Glu-L-Lys-D-Ala-D-Ala)-diphospho-undecaprenol + UDP-N-acetyl-alpha-D-glucosamine <=> Undecaprenyl-diphospho-N-acetylmuramoyl-(N-acetylglucosamine)-L-alanyl-gamma-D-glutamyl-L-lysyl-D-alanyl-D-alanine + UDP (R05662, EC 2.4.1.227). Catalysed by UDP-N-acetylglucosamine--N-acetylmuramyl-(pentapeptide) pyrophosphoryl-undecaprenol N-acetylglucosamine transferase: Msip34_0460.
  XTP <=> Xanthosine 5'-phosphate. XTP + H2O <=> Xanthosine 5'-phosphate + Diphosphate (R02720, EC 3.6.1.66). Catalysed by XTP/dITP diphosphohydrolase: Msip34_0046.
  Pantetheine <=> Pantetheine 4'-phosphate. ATP + Pantetheine <=> ADP + Pantetheine 4'-phosphate (R02971, EC 2.7.1.33). Catalysed by type III pantothenate kinase: Msip34_0653.
  UDP-N-acetylmuramoyl-L-alanine <=> UDP-N-acetylmuramate. ATP + UDP-N-acetylmuramate + L-Alanine <=> ADP + Orthophosphate + UDP-N-acetylmuramoyl-L-alanine (R03193, EC 6.3.2.8). Catalysed by UDP-N-acetylmuramate--alanine ligase: Msip34_0461.
  3'-AMP <=> Adenosine. 3'-AMP + H2O <=> Adenosine + Orthophosphate (R01562, EC 3.1.3.6). Catalysed by 5'/3'-nucleotidase: Msip34_0987.
  3'-UMP <=> Uridine. 3'-UMP + H2O <=> Uridine + Orthophosphate (R01877, EC 3.1.3.6). Catalysed by 5'/3'-nucleotidase: Msip34_0987.
  Carbamate <=> Carbamoyl phosphate. ATP + Carbamate <=> ADP + Carbamoyl phosphate (R01395, EC 6.3.5.5). Catalysed by carbamoyl-phosphate synthase large subunit: Msip34_1878; carbamoyl-phosphate synthase small subunit: Msip34_1879.
  L-Selenocysteine <=> L-Alanine + Hydrogen selenide. L-Selenocysteine + Reduced acceptor <=> Hydrogen selenide + L-Alanine + Acceptor (R03599, EC 4.4.1.16). Catalysed by cysteine desulfurase / selenocysteine lyase: Msip34_2153.
  Linoleate <=> Phosphatidylcholine. Phosphatidylcholine + H2O <=> 1-Acyl-sn-glycero-3-phosphocholine + Linoleate (R07064, EC 3.1.1.4). Catalysed by phospholipase A1/A2: Msip34_1312.
  Glutaminyl-tRNA <=> L-Glutamine. ATP + L-Glutamine + tRNA(Gln) <=> AMP + Diphosphate + Glutaminyl-tRNA (R03652, EC 6.1.1.18). Catalysed by glutaminyl-tRNA synthetase: Msip34_0651.
  Phylloquinone <=> Phylloquinol. Phylloquinone + NADH + H+ <=> Phylloquinol + NAD+ (R03816, EC 1.6.5.2). Catalysed by NAD(P)H dehydrogenase (quinone): Msip34_0979, Msip34_0990; NAD(P)H dehydrogenase (quinone): Msip34_0543, Msip34_2681.
  Glutaminyl-tRNA <=> L-Glutamyl-tRNA(Gln). Glutaminyl-tRNA + L-Glutamate + Orthophosphate + ADP <=> L-Glutamyl-tRNA(Gln) + L-Glutamine + ATP + H2O (R03905, EC 6.3.5.7). Catalysed by aspartyl-tRNA(Asn)/glutamyl-tRNA(Gln) amidotransferase subunit A: Msip34_2531; aspartyl-tRNA(Asn)/glutamyl-tRNA(Gln) amidotransferase subunit B: Msip34_2530; aspartyl-tRNA(Asn)/glutamyl-tRNA(Gln) amidotransferase subunit C: Msip34_2532.
  3'-CMP <=> Cytidine. 3'-CMP + H2O <=> Cytidine + Orthophosphate (R02370, EC 3.1.3.6). Catalysed by 5'/3'-nucleotidase: Msip34_0987.
  O-1-Alk-1-enyl-2-acyl-sn-glycero-3-phosphoethanolamine <=> 2-Acyl-1-(1-alkenyl)-sn-glycero-3-phosphate. O-1-Alk-1-enyl-2-acyl-sn-glycero-3-phosphoethanolamine + H2O <=> 2-Acyl-1-(1-alkenyl)-sn-glycero-3-phosphate + Ethanolamine (R07385, EC 3.1.4.4). Catalysed by phospholipase D1/2: Msip34_1328.
  L-Selenocystathionine <=> Selenohomocysteine. L-Selenocystathionine + H2O <=> Selenohomocysteine + Ammonia + Pyruvate (R04941, EC 4.4.1.13). Catalysed by cysteine-S-conjugate beta-lyase: Msip34_1430.
  Selenohomocysteine <=> L-Selenomethionine. Selenohomocysteine + 5-Methyltetrahydropteroyltri-L-glutamate <=> L-Selenomethionine + Tetrahydropteroyltri-L-glutamate (R09365, EC 2.1.1.13, 2.1.1.14). Catalysed by 5-methyltetrahydrofolate--homocysteine methyltransferase: Msip34_2584; 5-methyltetrahydropteroyltriglutamate--homocysteine methyltransferase: Msip34_1085.
  L-Selenomethionine <=> Selenomethionyl-tRNA(Met). ATP + L-Selenomethionine + tRNA(Met) <=> AMP + Diphosphate + Selenomethionyl-tRNA(Met) (R04773, EC 6.1.1.10). Catalysed by methionyl-tRNA synthetase: Msip34_1098.
  Guanosine 3'-phosphate <=> Guanosine. Guanosine 3'-phosphate + H2O <=> Guanosine + Orthophosphate (R02148, EC 3.1.3.6). Catalysed by 5'/3'-nucleotidase: Msip34_0987.
  Chloroacetaldehyde <=> 2-Chloroethanol. 2-Chloroethanol + 2 Ferricytochrome cL <=> Chloroacetaldehyde + 2 Ferrocytochrome cL + 2 H+ (R09128, EC 1.1.2.7). Catalysed by methanol dehydrogenase (cytochrome c) subunit 1: Msip34_0734; methanol dehydrogenase (cytochrome c) subunit 2: Msip34_0737.
  cis-2-Chloro-4-carboxymethylenebut-2-en-1,4-olide <=> 2-Chloromaleylacetate. cis-2-Chloro-4-carboxymethylenebut-2-en-1,4-olide + H2O <=> 2-Chloromaleylacetate (R05511, EC 3.1.1.45). Catalysed by carboxymethylenebutenolidase: Msip34_2756.
  1-(1-Alkenyl)-sn-glycero-3-phosphoethanolamine <=> O-1-Alk-1-enyl-2-acyl-sn-glycero-3-phosphoethanolamine. O-1-Alk-1-enyl-2-acyl-sn-glycero-3-phosphoethanolamine + H2O <=> 1-(1-Alkenyl)-sn-glycero-3-phosphoethanolamine + Carboxylate (R07379, EC 3.1.1.4). Catalysed by phospholipase A1/A2: Msip34_1312.
  4-Fluoromuconolactone <=> 2-Maleylacetate. 4-Fluoromuconolactone + H2O <=> 2-Maleylacetate + Hydrofluoric acid (R08121, EC 3.1.1.45). Catalysed by carboxymethylenebutenolidase: Msip34_2756.
  Ethanol <=> Acetaldehyde. Ethanol + 2 Ferricytochrome cL <=> Acetaldehyde + 2 Ferrocytochrome cL + 2 H+ (R09127, EC 1.1.2.7). Catalysed by methanol dehydrogenase (cytochrome c) subunit 1: Msip34_0734; methanol dehydrogenase (cytochrome c) subunit 2: Msip34_0737.
  Furfural <=> 2-Furoate. Furfural + H2O + Oxygen <=> 2-Furoate + Hydrogen peroxide (R10212). Catalysed by 5-(hydroxymethyl)furfural/furfural oxidase: Msip34_0111.
  (S)-2-Aminobutanoate <=> 2-Oxobutanoate. (S)-2-Aminobutanoate + 2-Oxoglutarate <=> 2-Oxobutanoate + L-Glutamate (R10991, EC 2.6.1.42). Catalysed by branched-chain amino acid aminotransferase: Msip34_2144.
  (S)-2-Aminobutanoate <=> gamma-L-Glutamyl-L-2-aminobutyrate. ATP + L-Glutamate + (S)-2-Aminobutanoate <=> ADP + Orthophosphate + gamma-L-Glutamyl-L-2-aminobutyrate (R10993, EC 6.3.2.2). Catalysed by glutamate---cysteine ligase: Msip34_2591.
  gamma-L-Glutamyl-L-2-aminobutyrate <=> Ophthalmate. ATP + gamma-L-Glutamyl-L-2-aminobutyrate + Glycine <=> ADP + Orthophosphate + Ophthalmate (R10994, EC 6.3.2.3). Catalysed by glutathione synthase: Msip34_2592.
  H. pylori KDO2-lipid IVA <=> Stearoyl-KDO2-lipid IVA. Octadecanoyl-[acyl-carrier protein] + H. pylori KDO2-lipid IVA <=> Stearoyl-KDO2-lipid IVA + Acyl-carrier protein (R12193, EC 2.3.1.-). Catalysed by Kdo2-lipid IVA lauroyltransferase/acyltransferase: Msip34_0175.
  Acyl-[acyl-carrier protein] <=> Acyl phosphate. Acyl-[acyl-carrier protein] + Orthophosphate <=> Acyl phosphate + Acyl-carrier protein (R12240, EC 2.3.1.274). Catalysed by phosphate acyltransferase: Msip34_1389.
  Acyl-[acyl-carrier protein] + Malonyl-[acyl-carrier protein] <=> 3-Oxoacyl-[acyl-carrier protein] + CO2 + Acyl-carrier protein (R02768, EC 2.3.1.179, 2.3.1.41). Catalysed by 3-oxoacyl-[acyl-carrier-protein] synthase I: Msip34_0872; 3-oxoacyl-[acyl-carrier-protein] synthase II: Msip34_1200, Msip34_1384.

Other genes on the map:
  Msip34_2142: cytochrome c oxidase, cbb3-type, subunit I [K00404; EC 7.1.1.9]
  Msip34_2561: Cytochrome-c oxidase [K00404; EC 7.1.1.9]
  Msip34_2141: cytochrome c oxidase, cbb3-type, subunit II [K00405]
  Msip34_2560: cytochrome C oxidase mono-heme subunit/FixO [K00405]
  Msip34_2139: cytochrome c oxidase, cbb3-type, subunit III [K00406]
  Msip34_0282: ubiquinol-cytochrome c reductase, iron-sulfur subunit [K00411; EC 7.1.1.8]
  Msip34_0283: Cytochrome b/b6 domain protein [K00412]
  Msip34_0284: cytochrome c1 [K00413]
  Msip34_0530: cyd operon protein YbgT [K00424; EC 7.1.1.7]
  Msip34_0333: fatty acid desaturase [K00507; EC 1.14.19.1]
  Msip34_1302: Stearoyl-CoA 9-desaturase [K00507; EC 1.14.19.1]
  Msip34_2821: ATP synthase F0, A subunit [K02108]
  Msip34_2819: ATP synthase F0, B subunit [K02109]
  Msip34_2820: ATP synthase F0, C subunit [K02110]
  Msip34_2817: ATP synthase F1, alpha subunit [K02111; EC 7.1.2.2, 7.2.2.1]
  Msip34_2815: ATP synthase F1, beta subunit [K02112; EC 7.1.2.2, 7.2.2.1]
  Msip34_2818: ATP synthase F1, delta subunit [K02113]
  Msip34_2814: ATP synthase F1, epsilon subunit [K02114]
  Msip34_2816: ATP synthase F1, gamma subunit [K02115]
  Msip34_1213: cytochrome c oxidase assembly protein CtaG/Cox11 [K02258]
  Msip34_1215: cytochrome c oxidase, subunit I [K02274; EC 7.1.1.9]
  Msip34_1216: cytochrome c oxidase, subunit II [K02275; EC 7.1.1.9]
  Msip34_1212: Cytochrome-c oxidase [K02276; EC 7.1.1.9]
  Msip34_1904: lipopolysaccharide heptosyltransferase I [K02841; EC 2.4.99.23]
  Msip34_1891: lipopolysaccharide heptosyltransferase II [K02843; EC 2.4.99.24]
  Msip34_1903: glycosyl transferase group 1 [K02844; EC 2.4.1.-]
  Msip34_1909: O-antigen polymerase [K02847; EC 2.4.99.26]
  Msip34_1902: lipopolysaccharide kinase [K02848; EC 2.7.1.235]
  Msip34_1908: glycosyl transferase family 9 [K02849; EC 2.4.99.25]
  Msip34_0454: Peptidoglycan glycosyltransferase [K03587; EC 3.4.16.4]
  Msip34_2489: monofunctional biosynthetic peptidoglycan transglycosylase [K03814; EC 2.4.99.28]
  Msip34_2344: FAD-dependent pyridine nucleotide-disulphide oxidoreductase [K03885; EC 1.6.5.9]
  Msip34_2507: penicillin-binding protein, 1A family [K05366; EC 2.4.99.28, 3.4.16.4]
  Msip34_1076: penicillin-binding protein 1C [K05367; EC 2.4.99.28]
  Msip34_2536: penicillin-binding protein 2 [K05515; EC 3.4.16.4]
  Msip34_2539: Beta-lactamase [K07258; EC 3.4.16.4]
  Msip34_0431: D-alanyl-D-alanine carboxypeptidase/D-alanyl-D-alanine-endopeptidase [K07259; EC 3.4.16.4, 3.4.21.-]
  Msip34_0374: cytochrome c class I [K08738]
  Msip34_0735: extracellular solute-binding protein family 3 [K16254]
  Msip34_2347: extracellular solute-binding protein family 3 [K16254]
  Msip34_0015: cytochrome c class I [K16255]
  Msip34_0736: cytochrome c class I [K16255]
  Msip34_2345: cytochrome c class I [K16255]
  Msip34_2694: MxaA protein, putative [K16256]
  Msip34_0867: von Willebrand factor type A [K16257]
  Msip34_0742: MxaK protein, putative [K16258]
  Msip34_0866: conserved hypothetical protein [K16258]
  Msip34_2696: conserved hypothetical protein [K16258]
  Msip34_0743: MxaL protein, putative [K16259]
  Msip34_0865: von Willebrand factor type A [K16259]
  Msip34_2697: von Willebrand factor, type A [K16259]
  Msip34_0744: MxaD protein, putative [K16260]

Modules complete in this genome:
  Valine/isoleucine biosynthesis, pyruvate => valine / 2-oxobutanoate => isoleucine (M00019)
  Cysteine biosynthesis, serine => cysteine (M00021)
  Shikimate pathway, phosphoenolpyruvate + erythrose-4P => chorismate (M00022)
  Tryptophan biosynthesis, chorismate => tryptophan (M00023)
  Tetrahydrofolate biosynthesis, GTP => THF (M00126)
  Histidine biosynthesis, PRPP => histidine (M00026)
  Ornithine biosynthesis, glutamate => ornithine (M00028)
  De novo purine biosynthesis, PRPP + glutamine => IMP (M00048)
  Adenine ribonucleotide biosynthesis, IMP => ADP,ATP (M00049)
  Guanine ribonucleotide biosynthesis, IMP => GDP,GTP (M00050)
  Pyrimidine ribonucleotide biosynthesis, UMP => UDP/UTP,CDP/CTP (M00052)
  Deoxyribonucleotide biosynthesis, ADP/GDP/CDP/UDP => dATP/dGTP/dCTP/dUTP (M00053)
  beta-Oxidation, acyl-CoA synthesis (M00086)
  CMP-KDO biosynthesis, ribulose-5P => CMP-KDO (M00063)
  ADP-LDmanHep biosynthesis, sedoheptulose-7P => ADP-LDmanHep (M00064)
  C1-unit interconversion, prokaryotes (M00140)
  Cytochrome bd ubiquinol oxidase (M00153)
  NADH:quinone oxidoreductase, prokaryotes (M00144)
  Citrate cycle, first carbon oxidation, oxaloacetate => 2-oxoglutarate (M00010)
  Glycolysis, core module involving three-carbon compounds (M00002)
  Pentose phosphate pathway (Pentose phosphate cycle) (M00004)
  PRPP biosynthesis, ribose-5P => PRPP (M00005)
  Pentose phosphate pathway, oxidative phase, glucose-6P => ribulose-5P (M00006)
  NAD biosynthesis, aspartate => quinolinate => NAD (M00115)
  Glutathione biosynthesis, glutamate => glutathione (M00118)
  Pentose phosphate pathway, non-oxidative phase, fructose-6P => ribose-5P (M00007)
  Entner-Doudoroff pathway, glucose-6P => glyceraldehyde-3P + pyruvate (M00008)
  Proline biosynthesis, glutamate => proline (M00015)
  Lysine biosynthesis, succinyl-DAP pathway, aspartate => lysine (M00016)
  Threonine biosynthesis, aspartate => homoserine => threonine (M00018)
  Coenzyme A biosynthesis, pantothenate => CoA (M00120)
  Heme biosynthesis, plants and bacteria, glutamate => heme (M00121)
  Cobalamin biosynthesis, cobyrinate a,c-diamide => cobalamin (M00122)
  Biotin biosynthesis, pimeloyl-ACP/CoA => biotin (M00123)
  Cytochrome bc1 complex respiratory unit (M00151)
  Cytochrome c oxidase, prokaryotes (M00155)
  UDP-Glc biosynthesis, Glc => UDP-Glc (M00549)
  Assimilatory nitrate reduction, nitrate => ammonia (M00531)
  Trehalose biosynthesis, D-glucose-1P => trehalose (M00565)
  Isoleucine biosynthesis, threonine => 2-oxobutanoate => isoleucine (M00570)
  Pimeloyl-ACP biosynthesis, BioC-BioH pathway, malonyl-ACP => pimeloyl-ACP (M00572)
  F-type ATPase, prokaryotes and chloroplasts (M00157)
  Pentose phosphate pathway, archaea, fructose-6P => ribose-5P (M00580)
  Leucine biosynthesis, 2-oxoisovalerate => 2-oxoisocaproate (M00432)
  Fatty acid biosynthesis, initiation (M00082)
  Fatty acid biosynthesis, elongation (M00083)
  Pyruvate oxidation, pyruvate => acetyl-CoA (M00307)
  Phosphatidylethanolamine (PE) biosynthesis, PA => PS => PE (M00093)
  Arginine biosynthesis, ornithine => arginine (M00844)
  Siroheme biosynthesis, glutamyl-tRNA => siroheme (M00846)
  dTDP-L-Rha biosynthesis, Glc-1P => dTDP-L-Rha (M00793)
  Glycogen biosynthesis, glucose-1P => glycogen/starch (M00854)
  Lipoic acid biosynthesis, plants and bacteria, octanoyl-ACP => dihydrolipoyl-E2/H (M00881)
  Molybdenum cofactor biosynthesis, GTP => molybdenum cofactor (M00880)
  Pyrimidine deoxyribonucleotide biosynthesis, UDP => dTTP (M00938)
  UDP-GlcNAc biosynthesis, prokaryotes, Fru-6P => UDP-GlcNAc (M00909)
  UDP-MurNAc biosynthesis, Fru-6P => UDP-MurNAc (M00995)
  PreQ1 biosynthesis, GTP => 7-Aminomethyl-7-deazaguanine (M00988)
  UDP-MurNAc biosynthesis, anhMurNAc => UDP-MurNAc (M00996)
  Sulfide oxidation, sulfide => sulfur (M00985)
  GDP-Man biosynthesis, Fru-6P => GDP-Man (M01000)

Related pathways:
  Glycolysis / Gluconeogenesis; Citrate cycle (TCA cycle); Pentose phosphate pathway; Pentose and glucuronate interconversions; Fructose and mannose metabolism; Galactose metabolism; Ascorbate and aldarate metabolism; Fatty acid biosynthesis; Fatty acid degradation; Ubiquinone and other terpenoid-quinone biosynthesis; Oxidative phosphorylation; Arginine biosynthesis; Purine metabolism; Pyrimidine metabolism; Alanine, aspartate and glutamate metabolism; Glycine, serine and threonine metabolism; Monobactam biosynthesis; Cysteine and methionine metabolism; Valine, leucine and isoleucine degradation; Valine, leucine and isoleucine biosynthesis; Lysine biosynthesis; Lysine degradation; Arginine and proline metabolism; Carbapenem biosynthesis; Histidine metabolism; Tyrosine metabolism; Phenylalanine metabolism; Chlorocyclohexane and chlorobenzene degradation; Benzoate degradation; Fluorobenzoate degradation; Furfural degradation; Tryptophan metabolism; Phenylalanine, tyrosine and tryptophan biosynthesis; Novobiocin biosynthesis; beta-Alanine metabolism; Selenocompound metabolism; Cyanoamino acid metabolism; D-Amino acid metabolism; Glutathione metabolism; Starch and sucrose metabolism; Amino sugar and nucleotide sugar metabolism; Streptomycin biosynthesis; Polyketide sugar unit biosynthesis; Acarbose and validamycin biosynthesis; Lipopolysaccharide biosynthesis; O-Antigen nucleotide sugar biosynthesis; Exopolysaccharide biosynthesis; Peptidoglycan biosynthesis; Teichoic acid biosynthesis; Glycerolipid metabolism; Inositol phosphate metabolism; Glycerophospholipid metabolism; Ether lipid metabolism; alpha-Linolenic acid metabolism; Pyruvate metabolism; Toluene degradation; Glyoxylate and dicarboxylate metabolism; Nitrotoluene degradation; Propanoate metabolism; Butanoate metabolism; C5-Branched dibasic acid metabolism; One carbon pool by folate; Methane metabolism; Carbon fixation by Calvin cycle; Other carbon fixation pathways; Thiamine metabolism; Riboflavin metabolism; Vitamin B6 metabolism; Nicotinate and nicotinamide metabolism; Pantothenate and CoA biosynthesis; Biotin metabolism; Lipoic acid metabolism; Folate biosynthesis; Atrazine degradation; Porphyrin metabolism; Terpenoid backbone biosynthesis; Carotenoid biosynthesis; Nitrogen metabolism; Sulfur metabolism; Biosynthesis of various plant secondary metabolites; Biosynthesis of unsaturated fatty acids
